One subsystem of HS (PaulineGHG/aucomana), a genome-scale metabolic model of an organism or community that the file does not name: 3 reactions and 5 genes.

1. Propanoyl-CoA:acetyl-CoA C-acyltransferase
   CoA + 2-methylacetoacetyl-CoA ⇌ acetyl-CoA + propanoyl-CoA  (cytosol)
   Genes: (CP000802_1_2355) or (CP000802_1_4068) or (CP000802_1_2482)

2. Acetyl-CoA:propanoate CoA-transferase
   acetyl-CoA + propanoate ⇌ acetate + propanoyl-CoA  (cytosol)
   Genes: CP000802_1_4450

3. tiglyl-CoA hydratase
   (2S,3S)-3-hydroxy-2-methylbutanoyl-CoA ⇌ (E)-2-methylcrotonoyl-CoA + H2O  (cytosol)
   Genes: CP000802_1_4451

Subsystem: propanoate fermentation to 2-methylbutanoate